A KEGG organism pathway
Organism: Chlamydia psittaci M56 (Prokaryotes > Bacteria > Chlamydiota > Chlamydia)
The steps and any description are KEGG's general ones. This genome's genes are matched to them by orthology.

Reaction sequence 1 (genes listed for only part of it)
1. 5-(2-Hydroxyethyl)-4-methylthiazole => 4-Methyl-5-(2-phosphooxyethyl)thiazole. ATP + 5-(2-Hydroxyethyl)-4-methylthiazole <=> ADP + 4-Methyl-5-(2-phosphooxyethyl)thiazole (R04448, EC 2.7.1.50). Catalysed by hydroxyethylthiazole kinase: B602_0231.
2. New starting compound: 4-Amino-5-hydroxymethyl-2-methylpyrimidine => 4-Amino-2-methyl-5-(phosphooxymethyl)pyrimidine. Reaction R03471. No gene is listed for this step.
3. 4-Amino-2-methyl-5-(phosphooxymethyl)pyrimidine => 4-Amino-5-hydroxymethyl-2-methylpyrimidine diphosphate. Reaction R04509. No gene is listed for this step.
4. 4-Amino-5-hydroxymethyl-2-methylpyrimidine diphosphate + 4-Methyl-5-(2-phosphooxyethyl)thiazole => Thiamin monophosphate. 4-Amino-5-hydroxymethyl-2-methylpyrimidine diphosphate + 4-Methyl-5-(2-phosphooxyethyl)thiazole <=> Diphosphate + Thiamin monophosphate (R03223, EC 2.5.1.3). Catalysed by thiamine-phosphate pyrophosphorylase: B602_0230.

Further reactions
  4-Amino-5-hydroxymethyl-2-methylpyrimidine diphosphate + 2-(2-Carboxy-4-methylthiazol-5-yl)ethyl phosphate => Thiamin monophosphate. 4-Amino-5-hydroxymethyl-2-methylpyrimidine diphosphate + 2-(2-Carboxy-4-methylthiazol-5-yl)ethyl phosphate <=> Thiamin monophosphate + Diphosphate + CO2 (R10712, EC 2.5.1.3). Catalysed by thiamine-phosphate pyrophosphorylase: B602_0230.
  Thiamin diphosphate => Thiamin triphosphate. Thiamin diphosphate + ADP <=> Thiamin triphosphate + AMP (R11319, EC 2.7.4.3). Catalysed by adenylate kinase: B602_0581.
  D-Glyceraldehyde 3-phosphate + Pyruvate => 1-Deoxy-D-xylulose 5-phosphate. Pyruvate + D-Glyceraldehyde 3-phosphate <=> 1-Deoxy-D-xylulose 5-phosphate + CO2 (R05636, EC 2.2.1.7). Catalysed by 1-deoxy-D-xylulose-5-phosphate synthase: dxs (B602_0336).
  [Enzyme]-cysteine + L-Cysteine => [Enzyme]-S-sulfanylcysteine. [Enzyme]-cysteine + L-Cysteine <=> [Enzyme]-S-sulfanylcysteine + L-Alanine (R07460, EC 2.8.1.7). Catalysed by cysteine desulfurase: B602_0972, B602_0436.

This pathway is Thiamine metabolism - Chlamydia psittaci M56.
KEGG pathway cpsm00730
Class: Metabolism > Metabolism of cofactors and vitamins
